Glycerophospholipid metabolism in Mycoplasma agalactiae
Subsystem of Path2Models BMID000000141788, a genome-scale metabolic model of Mycoplasma agalactiae. It holds 7 reactions and 11 genes.
The model assigns no subsystems; reactions are grouped by the KEGG pathway of their KEGG reaction, so a group may be only a fragment of its pathway. Arrows are two-way because the pipeline did not curate directions.

1. sn-Glycerol-3-phosphate:NAD+ 2-oxidoreductase, EC 1.1.1.261, 1.1.1.8, 1.1.1.94
   H(+) + NADH(2-) + glycerone phosphate <=> sn-glycerol 3-phosphate(2-) + NAD(+)  (intracellular)
   Genes: MAGa0530

2. acyl-CoA:sn-glycerol-3-phosphate 1-O-acyltransferase, EC 2.3.1.15
   CoA + 1-acyl-sn-glycerol 3-phosphate <=> acyl-CoA + sn-glycerol 3-phosphate(2-)  (intracellular)
   Genes: MAGa4080 or MAGa4620 or MetaCyc_GC0J_408_MONOMER

3. acyl-CoA:1-acyl-sn-glycerol-3-phosphate 2-O-acyltransferase, EC 2.3.1.51
   a 1,2-diacylglycerol-3-phosphate + CoA <=> 1-acyl-sn-glycerol 3-phosphate + acyl-CoA  (intracellular)
   Genes: MAGa8350 or MetaCyc_GC0J_836_MONOMER

4. sn-Glycerol-3-phosphate:NADP+ 2-oxidoreductase, EC 1.1.1.261, 1.1.1.94
   H(+) + NADPH + glycerone phosphate <=> NADP(+) + sn-glycerol 3-phosphate(2-)  (intracellular)
   Genes: MAGa0530 or MetaCyc_GC0J_53_MONOMER

5. CDP-diacylglycerol:sn-glycerol-3-phosphate 3-phosphatidyltransferase, EC 2.7.8.5
   H(+) + CMP + 3-(3-sn-phosphatidyl)-sn-glycerol 1-phosphate <=> a CDP-diacylglycerol + sn-glycerol 3-phosphate(2-)  (intracellular)
   Genes: MAGa7910 or MetaCyc_GC0J_792_MONOMER

6. CTP:phosphatidate cytidyltransferase, EC 2.7.7.41
   H(+) + diphosphate(3-) + a CDP-diacylglycerol <=> H(+) + a 1,2-diacylglycerol-3-phosphate + CTP(3-)  (intracellular)
   Genes: MAGa7920 or MetaCyc_GC0J_793_MONOMER

7. Phosphatidylglycerophosphate phosphohydrolase, EC 3.1.3.27
   H2O + 3-(3-sn-phosphatidyl)-sn-glycerol 1-phosphate <=> sn-glycerol 3-phosphate(2-) + phosphate  (intracellular)

Genes: MAGa8350, MetaCyc_GC0J_836_MONOMER, MAGa4080, MAGa4620, MetaCyc_GC0J_408_MONOMER, MAGa0530, MetaCyc_GC0J_53_MONOMER, MAGa7920, MetaCyc_GC0J_793_MONOMER, MAGa7910, MetaCyc_GC0J_792_MONOMER